pcLactis_Model (pcLactis): Translation (part 47 of 52)
Organism: Lactococcus cremoris subsp. cremoris MG1363
2300 reactions and 6 genes.

reaction | equation | compartment | EC | gene rule | PMID
R_translation_elongation_TU1G1R_976_llmg_0745 | 24 A_charged_in_tRNA_Ala_GCA_elongated + 8 A_charged_in_tRNA_Ala_GCC_elongated + 4 A_charged_in_tRNA_Ala_GCG_elongated + 21 A_charged_in_tRNA_Ala_GCU_elongated + C_charged_in_tRNA_Cys_UGC_elongated + C_charged_in_tRNA_Cys_UGU_elongated + 8 D_charged_in_tRNA_Asp_GAC_elongated + 34 D_charged_in_tRNA_Asp_GAU_elongated + 55 E_charged_in_tRNA_Glu_GAA_elongated + 5 E_charged_in_tRNA_Glu_GAG_elongated + 7 F_charged_in_tRNA_Phe_UUC_elongated + 29 F_charged_in_tRNA_Phe_UUU_elongated + 19 G_charged_in_tRNA_Gly_GGA_elongated + 6 G_charged_in_tRNA_Gly_GGC_elongated + 4 G_charged_in_tRNA_Gly_GGG_elongated + 17 G_charged_in_tRNA_Gly_GGU_elongated + 6 H_charged_in_tRNA_His_CAC_elongated + 10 H_charged_in_tRNA_His_CAU_elongated + 3 I_charged_in_tRNA_Ile_AUA_elongated + 12 I_charged_in_tRNA_Ile_AUC_elongated + 28 I_charged_in_tRNA_Ile_AUU_elongated + 38 K_charged_in_tRNA_Lys_AAA_elongated + 6 K_charged_in_tRNA_Lys_AAG_elongated + 2 L_charged_in_tRNA_Leu_CUA_elongated + 4 L_charged_in_tRNA_Leu_CUC_elongated + L_charged_in_tRNA_Leu_CUG_elongated + 18 L_charged_in_tRNA_Leu_CUU_elongated + 18 L_charged_in_tRNA_Leu_UUA_elongated + 18 L_charged_in_tRNA_Leu_UUG_elongated + 14 charged_in_tRNA_Met_AUG_elongated + 11 N_charged_in_tRNA_Asn_AAC_elongated + 33 N_charged_in_tRNA_Asn_AAU_elongated + 12 P_charged_in_tRNA_Pro_CCA_elongated + P_charged_in_tRNA_Pro_CCG_elongated + 9 P_charged_in_tRNA_Pro_CCU_elongated + 34 Q_charged_in_tRNA_Gln_CAA_elongated + Q_charged_in_tRNA_Gln_CAG_elongated + 3 R_charged_in_tRNA_Arg_AGA_elongated + R_charged_in_tRNA_Arg_AGG_elongated + 4 R_charged_in_tRNA_Arg_CGA_elongated + 7 R_charged_in_tRNA_Arg_CGC_elongated + 3 R_charged_in_tRNA_Arg_CGG_elongated + 12 R_charged_in_tRNA_Arg_CGU_elongated + 3 S_charged_in_tRNA_Ser_AGC_elongated + 12 S_charged_in_tRNA_Ser_AGU_elongated + 17 S_charged_in_tRNA_Ser_UCA_elongated + 2 S_charged_in_tRNA_Ser_UCC_elongated + 2 S_charged_in_tRNA_Ser_UCG_elongated + 5 S_charged_in_tRNA_Ser_UCU_elongated + 16 T_charged_in_tRNA_Thr_ACA_elongated + T_charged_in_tRNA_Thr_ACC_elongated + 6 T_charged_in_tRNA_Thr_ACG_elongated + 25 T_charged_in_tRNA_Thr_ACU_elongated + 12 V_charged_in_tRNA_Val_GUA_elongated + 8 V_charged_in_tRNA_Val_GUC_elongated + 7 V_charged_in_tRNA_Val_GUG_elongated + 21 V_charged_in_tRNA_Val_GUU_elongated + 18 W_charged_in_tRNA_Trp_UGG_elongated + 9 Y_charged_in_tRNA_Tyr_UAC_elongated + 34 Y_charged_in_tRNA_Tyr_UAU_elongated + TU1G1R_976_llmg_0745_initiated => 750 H2O + TU1G1R_976_llmg_0745_elongated | cytosol | - | ribosome_70S_c | -
R_translation_termination_TU1G1R_976_llmg_0745 | H2O + GTP C10H12N5O14P3 + TU1G1R_976_llmg_0745_elongated => H+ + Phosphate + GDP C10H12N5O11P2 + llmg_0745_nascent | cytosol | - | RFRrf_UAA_UAG_Enzyme_c | -
R_translation_elongation_TU1G1R_984_llmg_0749 | 10 A_charged_in_tRNA_Ala_GCA_elongated + 10 A_charged_in_tRNA_Ala_GCC_elongated + 5 A_charged_in_tRNA_Ala_GCG_elongated + 23 A_charged_in_tRNA_Ala_GCU_elongated + 12 D_charged_in_tRNA_Asp_GAC_elongated + 24 D_charged_in_tRNA_Asp_GAU_elongated + 40 E_charged_in_tRNA_Glu_GAA_elongated + E_charged_in_tRNA_Glu_GAG_elongated + 12 F_charged_in_tRNA_Phe_UUC_elongated + 17 F_charged_in_tRNA_Phe_UUU_elongated + 19 G_charged_in_tRNA_Gly_GGA_elongated + 5 G_charged_in_tRNA_Gly_GGC_elongated + 4 G_charged_in_tRNA_Gly_GGG_elongated + 20 G_charged_in_tRNA_Gly_GGU_elongated + 10 H_charged_in_tRNA_His_CAC_elongated + 13 H_charged_in_tRNA_His_CAU_elongated + 2 I_charged_in_tRNA_Ile_AUA_elongated + 9 I_charged_in_tRNA_Ile_AUC_elongated + 35 I_charged_in_tRNA_Ile_AUU_elongated + 29 K_charged_in_tRNA_Lys_AAA_elongated + 5 K_charged_in_tRNA_Lys_AAG_elongated + 2 L_charged_in_tRNA_Leu_CUA_elongated + 2 L_charged_in_tRNA_Leu_CUC_elongated + 2 L_charged_in_tRNA_Leu_CUG_elongated + 21 L_charged_in_tRNA_Leu_CUU_elongated + 19 L_charged_in_tRNA_Leu_UUA_elongated + 6 L_charged_in_tRNA_Leu_UUG_elongated + 10 charged_in_tRNA_Met_AUG_elongated + 7 N_charged_in_tRNA_Asn_AAC_elongated + 27 N_charged_in_tRNA_Asn_AAU_elongated + 16 P_charged_in_tRNA_Pro_CCA_elongated + P_charged_in_tRNA_Pro_CCC_elongated + 5 P_charged_in_tRNA_Pro_CCU_elongated + 18 Q_charged_in_tRNA_Gln_CAA_elongated + R_charged_in_tRNA_Arg_AGA_elongated + 2 R_charged_in_tRNA_Arg_CGA_elongated + 2 R_charged_in_tRNA_Arg_CGC_elongated + R_charged_in_tRNA_Arg_CGG_elongated + 7 R_charged_in_tRNA_Arg_CGU_elongated + 2 S_charged_in_tRNA_Ser_AGC_elongated + 3 S_charged_in_tRNA_Ser_AGU_elongated + 21 S_charged_in_tRNA_Ser_UCA_elongated + 2 S_charged_in_tRNA_Ser_UCC_elongated + 2 S_charged_in_tRNA_Ser_UCG_elongated + 7 S_charged_in_tRNA_Ser_UCU_elongated + 12 T_charged_in_tRNA_Thr_ACA_elongated + 6 T_charged_in_tRNA_Thr_ACC_elongated + 2 T_charged_in_tRNA_Thr_ACG_elongated + 9 T_charged_in_tRNA_Thr_ACU_elongated + 5 V_charged_in_tRNA_Val_GUA_elongated + 6 V_charged_in_tRNA_Val_GUC_elongated + 5 V_charged_in_tRNA_Val_GUG_elongated + 20 V_charged_in_tRNA_Val_GUU_elongated + 5 W_charged_in_tRNA_Trp_UGG_elongated + 4 Y_charged_in_tRNA_Tyr_UAC_elongated + 14 Y_charged_in_tRNA_Tyr_UAU_elongated + TU1G1R_984_llmg_0749_initiated => 579 H2O + TU1G1R_984_llmg_0749_elongated | cytosol | - | ribosome_70S_c | -
R_translation_termination_TU1G1R_984_llmg_0749 | H2O + GTP C10H12N5O14P3 + TU1G1R_984_llmg_0749_elongated => H+ + Phosphate + GDP C10H12N5O11P2 + llmg_0749_nascent | cytosol | - | RFRrf_UAA_UAG_Enzyme_c | -
R_translation_elongation_TU1G1R_98_llmg_0071 | 9 A_charged_in_tRNA_Ala_GCA_elongated + 6 A_charged_in_tRNA_Ala_GCC_elongated + 8 A_charged_in_tRNA_Ala_GCG_elongated + 18 A_charged_in_tRNA_Ala_GCU_elongated + 2 C_charged_in_tRNA_Cys_UGU_elongated + 9 D_charged_in_tRNA_Asp_GAC_elongated + 21 D_charged_in_tRNA_Asp_GAU_elongated + 28 E_charged_in_tRNA_Glu_GAA_elongated + 2 E_charged_in_tRNA_Glu_GAG_elongated + 6 F_charged_in_tRNA_Phe_UUC_elongated + 7 F_charged_in_tRNA_Phe_UUU_elongated + 10 G_charged_in_tRNA_Gly_GGA_elongated + 8 G_charged_in_tRNA_Gly_GGC_elongated + 2 G_charged_in_tRNA_Gly_GGG_elongated + 30 G_charged_in_tRNA_Gly_GGU_elongated + 6 H_charged_in_tRNA_His_CAC_elongated + 4 H_charged_in_tRNA_His_CAU_elongated + 12 I_charged_in_tRNA_Ile_AUC_elongated + 30 I_charged_in_tRNA_Ile_AUU_elongated + 25 K_charged_in_tRNA_Lys_AAA_elongated + 4 K_charged_in_tRNA_Lys_AAG_elongated + 3 L_charged_in_tRNA_Leu_CUA_elongated + 3 L_charged_in_tRNA_Leu_CUC_elongated + L_charged_in_tRNA_Leu_CUG_elongated + 7 L_charged_in_tRNA_Leu_CUU_elongated + 8 L_charged_in_tRNA_Leu_UUA_elongated + 19 L_charged_in_tRNA_Leu_UUG_elongated + 7 charged_in_tRNA_Met_AUG_elongated + 5 N_charged_in_tRNA_Asn_AAC_elongated + 16 N_charged_in_tRNA_Asn_AAU_elongated + 10 P_charged_in_tRNA_Pro_CCA_elongated + 9 P_charged_in_tRNA_Pro_CCU_elongated + 12 Q_charged_in_tRNA_Gln_CAA_elongated + 2 Q_charged_in_tRNA_Gln_CAG_elongated + R_charged_in_tRNA_Arg_CGC_elongated + 10 R_charged_in_tRNA_Arg_CGU_elongated + 11 S_charged_in_tRNA_Ser_UCA_elongated + S_charged_in_tRNA_Ser_UCG_elongated + 16 S_charged_in_tRNA_Ser_UCU_elongated + 13 T_charged_in_tRNA_Thr_ACA_elongated + 3 T_charged_in_tRNA_Thr_ACC_elongated + 3 T_charged_in_tRNA_Thr_ACG_elongated + 13 T_charged_in_tRNA_Thr_ACU_elongated + 3 V_charged_in_tRNA_Val_GUA_elongated + 5 V_charged_in_tRNA_Val_GUC_elongated + 5 V_charged_in_tRNA_Val_GUG_elongated + 29 V_charged_in_tRNA_Val_GUU_elongated + 2 W_charged_in_tRNA_Trp_UGG_elongated + 3 Y_charged_in_tRNA_Tyr_UAC_elongated + 4 Y_charged_in_tRNA_Tyr_UAU_elongated + TU1G1R_98_llmg_0071_initiated => 471 H2O + TU1G1R_98_llmg_0071_elongated | cytosol | - | ribosome_70S_c | -
R_translation_termination_TU1G1R_98_llmg_0071 | H2O + GTP C10H12N5O14P3 + TU1G1R_98_llmg_0071_elongated => H+ + Phosphate + GDP C10H12N5O11P2 + llmg_0071_nascent | cytosol | - | RFRrf_UAA_UAG_Enzyme_c | -
R_translation_elongation_TU1G1R_98_llmg_0072 | 13 A_charged_in_tRNA_Ala_GCA_elongated + 10 A_charged_in_tRNA_Ala_GCC_elongated + 5 A_charged_in_tRNA_Ala_GCG_elongated + 33 A_charged_in_tRNA_Ala_GCU_elongated + 6 D_charged_in_tRNA_Asp_GAC_elongated + 23 D_charged_in_tRNA_Asp_GAU_elongated + 37 E_charged_in_tRNA_Glu_GAA_elongated + 5 E_charged_in_tRNA_Glu_GAG_elongated + 5 F_charged_in_tRNA_Phe_UUC_elongated + 6 F_charged_in_tRNA_Phe_UUU_elongated + 15 G_charged_in_tRNA_Gly_GGA_elongated + 3 G_charged_in_tRNA_Gly_GGC_elongated + 6 G_charged_in_tRNA_Gly_GGG_elongated + 15 G_charged_in_tRNA_Gly_GGU_elongated + 3 H_charged_in_tRNA_His_CAC_elongated + 11 H_charged_in_tRNA_His_CAU_elongated + 5 I_charged_in_tRNA_Ile_AUC_elongated + 30 I_charged_in_tRNA_Ile_AUU_elongated + 32 K_charged_in_tRNA_Lys_AAA_elongated + 2 K_charged_in_tRNA_Lys_AAG_elongated + 5 L_charged_in_tRNA_Leu_CUC_elongated + 11 L_charged_in_tRNA_Leu_CUU_elongated + 5 L_charged_in_tRNA_Leu_UUA_elongated + 12 L_charged_in_tRNA_Leu_UUG_elongated + 15 charged_in_tRNA_Met_AUG_elongated + 8 N_charged_in_tRNA_Asn_AAC_elongated + 10 N_charged_in_tRNA_Asn_AAU_elongated + 15 P_charged_in_tRNA_Pro_CCA_elongated + P_charged_in_tRNA_Pro_CCC_elongated + 21 P_charged_in_tRNA_Pro_CCU_elongated + 16 Q_charged_in_tRNA_Gln_CAA_elongated + R_charged_in_tRNA_Arg_CGC_elongated + 9 R_charged_in_tRNA_Arg_CGU_elongated + S_charged_in_tRNA_Ser_AGC_elongated + 3 S_charged_in_tRNA_Ser_AGU_elongated + 8 S_charged_in_tRNA_Ser_UCA_elongated + 20 S_charged_in_tRNA_Ser_UCU_elongated + 14 T_charged_in_tRNA_Thr_ACA_elongated + T_charged_in_tRNA_Thr_ACC_elongated + 2 T_charged_in_tRNA_Thr_ACG_elongated + 23 T_charged_in_tRNA_Thr_ACU_elongated + 10 V_charged_in_tRNA_Val_GUA_elongated + 9 V_charged_in_tRNA_Val_GUC_elongated + 5 V_charged_in_tRNA_Val_GUG_elongated + 25 V_charged_in_tRNA_Val_GUU_elongated + 3 W_charged_in_tRNA_Trp_UGG_elongated + 5 Y_charged_in_tRNA_Tyr_UAC_elongated + 6 Y_charged_in_tRNA_Tyr_UAU_elongated + TU1G1R_98_llmg_0072_initiated => 529 H2O + TU1G1R_98_llmg_0072_elongated | cytosol | - | ribosome_70S_c | -
R_translation_termination_TU1G1R_98_llmg_0072 | H2O + GTP C10H12N5O14P3 + TU1G1R_98_llmg_0072_elongated => H+ + Phosphate + GDP C10H12N5O11P2 + llmg_0072_nascent | cytosol | - | RFRrf_UAA_UAG_Enzyme_c | -
R_translation_elongation_TU1G1R_98_llmg_0073 | 15 A_charged_in_tRNA_Ala_GCA_elongated + 2 A_charged_in_tRNA_Ala_GCC_elongated + 5 A_charged_in_tRNA_Ala_GCG_elongated + 14 A_charged_in_tRNA_Ala_GCU_elongated + 11 D_charged_in_tRNA_Asp_GAC_elongated + 9 D_charged_in_tRNA_Asp_GAU_elongated + 21 E_charged_in_tRNA_Glu_GAA_elongated + 3 E_charged_in_tRNA_Glu_GAG_elongated + 7 F_charged_in_tRNA_Phe_UUC_elongated + 7 F_charged_in_tRNA_Phe_UUU_elongated + 11 G_charged_in_tRNA_Gly_GGA_elongated + 3 G_charged_in_tRNA_Gly_GGG_elongated + 15 G_charged_in_tRNA_Gly_GGU_elongated + 2 H_charged_in_tRNA_His_CAC_elongated + H_charged_in_tRNA_His_CAU_elongated + 9 I_charged_in_tRNA_Ile_AUC_elongated + 16 I_charged_in_tRNA_Ile_AUU_elongated + 17 K_charged_in_tRNA_Lys_AAA_elongated + L_charged_in_tRNA_Leu_CUA_elongated + 7 L_charged_in_tRNA_Leu_CUC_elongated + 11 L_charged_in_tRNA_Leu_CUU_elongated + L_charged_in_tRNA_Leu_UUA_elongated + 4 L_charged_in_tRNA_Leu_UUG_elongated + 6 charged_in_tRNA_Met_AUG_elongated + 2 N_charged_in_tRNA_Asn_AAC_elongated + 12 N_charged_in_tRNA_Asn_AAU_elongated + 6 P_charged_in_tRNA_Pro_CCA_elongated + P_charged_in_tRNA_Pro_CCG_elongated + 8 P_charged_in_tRNA_Pro_CCU_elongated + 11 Q_charged_in_tRNA_Gln_CAA_elongated + R_charged_in_tRNA_Arg_AGA_elongated + 2 R_charged_in_tRNA_Arg_CGC_elongated + R_charged_in_tRNA_Arg_CGG_elongated + 10 R_charged_in_tRNA_Arg_CGU_elongated + S_charged_in_tRNA_Ser_AGC_elongated + 12 S_charged_in_tRNA_Ser_UCA_elongated + S_charged_in_tRNA_Ser_UCU_elongated + 7 T_charged_in_tRNA_Thr_ACA_elongated + 2 T_charged_in_tRNA_Thr_ACC_elongated + T_charged_in_tRNA_Thr_ACG_elongated + 9 T_charged_in_tRNA_Thr_ACU_elongated + 4 V_charged_in_tRNA_Val_GUA_elongated + 3 V_charged_in_tRNA_Val_GUC_elongated + 5 V_charged_in_tRNA_Val_GUG_elongated + 18 V_charged_in_tRNA_Val_GUU_elongated + W_charged_in_tRNA_Trp_UGG_elongated + 3 Y_charged_in_tRNA_Tyr_UAC_elongated + 6 Y_charged_in_tRNA_Tyr_UAU_elongated + TU1G1R_98_llmg_0073_initiated => 325 H2O + TU1G1R_98_llmg_0073_elongated | cytosol | - | ribosome_70S_c | -
R_translation_termination_TU1G1R_98_llmg_0073 | H2O + GTP C10H12N5O14P3 + TU1G1R_98_llmg_0073_elongated => H+ + Phosphate + GDP C10H12N5O11P2 + llmg_0073_nascent | cytosol | - | RFRrf_UGA_Enzyme_c | -
R_translation_elongation_TU1G1R_98_llmg_0074 | 11 A_charged_in_tRNA_Ala_GCA_elongated + 11 A_charged_in_tRNA_Ala_GCC_elongated + 24 A_charged_in_tRNA_Ala_GCU_elongated + 7 D_charged_in_tRNA_Asp_GAC_elongated + 16 D_charged_in_tRNA_Asp_GAU_elongated + 24 E_charged_in_tRNA_Glu_GAA_elongated + 3 E_charged_in_tRNA_Glu_GAG_elongated + 7 F_charged_in_tRNA_Phe_UUC_elongated + 9 F_charged_in_tRNA_Phe_UUU_elongated + 11 G_charged_in_tRNA_Gly_GGA_elongated + 2 G_charged_in_tRNA_Gly_GGC_elongated + 3 G_charged_in_tRNA_Gly_GGG_elongated + 15 G_charged_in_tRNA_Gly_GGU_elongated + H_charged_in_tRNA_His_CAC_elongated + 3 H_charged_in_tRNA_His_CAU_elongated + 7 I_charged_in_tRNA_Ile_AUC_elongated + 15 I_charged_in_tRNA_Ile_AUU_elongated + 28 K_charged_in_tRNA_Lys_AAA_elongated + K_charged_in_tRNA_Lys_AAG_elongated + 3 L_charged_in_tRNA_Leu_CUA_elongated + 4 L_charged_in_tRNA_Leu_CUC_elongated + L_charged_in_tRNA_Leu_CUG_elongated + 16 L_charged_in_tRNA_Leu_CUU_elongated + 3 L_charged_in_tRNA_Leu_UUA_elongated + 2 L_charged_in_tRNA_Leu_UUG_elongated + 9 charged_in_tRNA_Met_AUG_elongated + 4 N_charged_in_tRNA_Asn_AAC_elongated + 9 N_charged_in_tRNA_Asn_AAU_elongated + 9 P_charged_in_tRNA_Pro_CCA_elongated + P_charged_in_tRNA_Pro_CCC_elongated + 2 P_charged_in_tRNA_Pro_CCG_elongated + 4 P_charged_in_tRNA_Pro_CCU_elongated + 17 Q_charged_in_tRNA_Gln_CAA_elongated + Q_charged_in_tRNA_Gln_CAG_elongated + R_charged_in_tRNA_Arg_CGA_elongated + 2 R_charged_in_tRNA_Arg_CGC_elongated + 12 R_charged_in_tRNA_Arg_CGU_elongated + 5 S_charged_in_tRNA_Ser_AGC_elongated + S_charged_in_tRNA_Ser_AGU_elongated + 9 S_charged_in_tRNA_Ser_UCA_elongated + S_charged_in_tRNA_Ser_UCG_elongated + 6 S_charged_in_tRNA_Ser_UCU_elongated + 3 T_charged_in_tRNA_Thr_ACA_elongated + 2 T_charged_in_tRNA_Thr_ACC_elongated + 2 T_charged_in_tRNA_Thr_ACG_elongated + 7 T_charged_in_tRNA_Thr_ACU_elongated + 4 V_charged_in_tRNA_Val_GUA_elongated + V_charged_in_tRNA_Val_GUC_elongated + V_charged_in_tRNA_Val_GUG_elongated + 12 V_charged_in_tRNA_Val_GUU_elongated + 10 W_charged_in_tRNA_Trp_UGG_elongated + 3 Y_charged_in_tRNA_Tyr_UAC_elongated + 8 Y_charged_in_tRNA_Tyr_UAU_elongated + TU1G1R_98_llmg_0074_initiated => 373 H2O + TU1G1R_98_llmg_0074_elongated | cytosol | - | ribosome_70S_c | -
R_translation_termination_TU1G1R_98_llmg_0074 | H2O + GTP C10H12N5O14P3 + TU1G1R_98_llmg_0074_elongated => H+ + Phosphate + GDP C10H12N5O11P2 + llmg_0074_nascent | cytosol | - | RFRrf_UAA_UAG_Enzyme_c | -
R_translation_elongation_TU1G1R_992_llmg_0753 | 3 A_charged_in_tRNA_Ala_GCA_elongated + 5 A_charged_in_tRNA_Ala_GCC_elongated + 2 A_charged_in_tRNA_Ala_GCG_elongated + 6 A_charged_in_tRNA_Ala_GCU_elongated + 3 C_charged_in_tRNA_Cys_UGU_elongated + 2 D_charged_in_tRNA_Asp_GAC_elongated + 10 D_charged_in_tRNA_Asp_GAU_elongated + 18 E_charged_in_tRNA_Glu_GAA_elongated + 16 F_charged_in_tRNA_Phe_UUU_elongated + 6 G_charged_in_tRNA_Gly_GGA_elongated + 3 G_charged_in_tRNA_Gly_GGC_elongated + 2 G_charged_in_tRNA_Gly_GGG_elongated + 8 G_charged_in_tRNA_Gly_GGU_elongated + 4 H_charged_in_tRNA_His_CAU_elongated + 4 I_charged_in_tRNA_Ile_AUC_elongated + 11 I_charged_in_tRNA_Ile_AUU_elongated + 24 K_charged_in_tRNA_Lys_AAA_elongated + 4 K_charged_in_tRNA_Lys_AAG_elongated + 3 L_charged_in_tRNA_Leu_CUA_elongated + L_charged_in_tRNA_Leu_CUC_elongated + 8 L_charged_in_tRNA_Leu_CUU_elongated + 7 L_charged_in_tRNA_Leu_UUA_elongated + 3 L_charged_in_tRNA_Leu_UUG_elongated + 6 charged_in_tRNA_Met_AUG_elongated + 4 N_charged_in_tRNA_Asn_AAC_elongated + 5 N_charged_in_tRNA_Asn_AAU_elongated + 3 P_charged_in_tRNA_Pro_CCA_elongated + 2 P_charged_in_tRNA_Pro_CCC_elongated + 4 P_charged_in_tRNA_Pro_CCU_elongated + 7 Q_charged_in_tRNA_Gln_CAA_elongated + Q_charged_in_tRNA_Gln_CAG_elongated + 4 R_charged_in_tRNA_Arg_AGA_elongated + R_charged_in_tRNA_Arg_CGG_elongated + 3 R_charged_in_tRNA_Arg_CGU_elongated + S_charged_in_tRNA_Ser_AGC_elongated + 4 S_charged_in_tRNA_Ser_AGU_elongated + 6 S_charged_in_tRNA_Ser_UCA_elongated + S_charged_in_tRNA_Ser_UCC_elongated + 4 S_charged_in_tRNA_Ser_UCU_elongated + 3 T_charged_in_tRNA_Thr_ACA_elongated + 2 T_charged_in_tRNA_Thr_ACG_elongated + 7 T_charged_in_tRNA_Thr_ACU_elongated + 6 V_charged_in_tRNA_Val_GUA_elongated + 2 V_charged_in_tRNA_Val_GUC_elongated + V_charged_in_tRNA_Val_GUG_elongated + 5 V_charged_in_tRNA_Val_GUU_elongated + 3 W_charged_in_tRNA_Trp_UGG_elongated + 7 Y_charged_in_tRNA_Tyr_UAU_elongated + TU1G1R_992_llmg_0753_initiated => 245 H2O + TU1G1R_992_llmg_0753_elongated | cytosol | - | ribosome_70S_c | -
R_translation_termination_TU1G1R_992_llmg_0753 | H2O + GTP C10H12N5O14P3 + TU1G1R_992_llmg_0753_elongated => H+ + Phosphate + GDP C10H12N5O11P2 + llmg_0753_nascent | cytosol | - | RFRrf_UAA_UAG_Enzyme_c | -
R_translation_elongation_TU1G1R_996_llmg_0758 | 11 A_charged_in_tRNA_Ala_GCA_elongated + 5 A_charged_in_tRNA_Ala_GCC_elongated + 6 A_charged_in_tRNA_Ala_GCG_elongated + 17 A_charged_in_tRNA_Ala_GCU_elongated + 3 C_charged_in_tRNA_Cys_UGU_elongated + 3 D_charged_in_tRNA_Asp_GAC_elongated + 13 D_charged_in_tRNA_Asp_GAU_elongated + 18 E_charged_in_tRNA_Glu_GAA_elongated + 4 E_charged_in_tRNA_Glu_GAG_elongated + 7 F_charged_in_tRNA_Phe_UUC_elongated + 28 F_charged_in_tRNA_Phe_UUU_elongated + 17 G_charged_in_tRNA_Gly_GGA_elongated + 6 G_charged_in_tRNA_Gly_GGC_elongated + 5 G_charged_in_tRNA_Gly_GGG_elongated + 15 G_charged_in_tRNA_Gly_GGU_elongated + H_charged_in_tRNA_His_CAC_elongated + 9 H_charged_in_tRNA_His_CAU_elongated + 3 I_charged_in_tRNA_Ile_AUA_elongated + 3 I_charged_in_tRNA_Ile_AUC_elongated + 36 I_charged_in_tRNA_Ile_AUU_elongated + 21 K_charged_in_tRNA_Lys_AAA_elongated + 3 K_charged_in_tRNA_Lys_AAG_elongated + 6 L_charged_in_tRNA_Leu_CUA_elongated + 4 L_charged_in_tRNA_Leu_CUC_elongated + 6 L_charged_in_tRNA_Leu_CUG_elongated + 23 L_charged_in_tRNA_Leu_CUU_elongated + 24 L_charged_in_tRNA_Leu_UUA_elongated + 26 L_charged_in_tRNA_Leu_UUG_elongated + 20 charged_in_tRNA_Met_AUG_elongated + N_charged_in_tRNA_Asn_AAC_elongated + 10 N_charged_in_tRNA_Asn_AAU_elongated + 9 P_charged_in_tRNA_Pro_CCA_elongated + P_charged_in_tRNA_Pro_CCC_elongated + 2 P_charged_in_tRNA_Pro_CCG_elongated + 5 P_charged_in_tRNA_Pro_CCU_elongated + 6 Q_charged_in_tRNA_Gln_CAA_elongated + 5 Q_charged_in_tRNA_Gln_CAG_elongated + R_charged_in_tRNA_Arg_AGA_elongated + 2 R_charged_in_tRNA_Arg_AGG_elongated + 3 R_charged_in_tRNA_Arg_CGA_elongated + 3 R_charged_in_tRNA_Arg_CGC_elongated + R_charged_in_tRNA_Arg_CGG_elongated + 4 R_charged_in_tRNA_Arg_CGU_elongated + 2 S_charged_in_tRNA_Ser_AGC_elongated + 14 S_charged_in_tRNA_Ser_AGU_elongated + 16 S_charged_in_tRNA_Ser_UCA_elongated + 2 S_charged_in_tRNA_Ser_UCG_elongated + 10 S_charged_in_tRNA_Ser_UCU_elongated + 8 T_charged_in_tRNA_Thr_ACA_elongated + 6 T_charged_in_tRNA_Thr_ACC_elongated + 2 T_charged_in_tRNA_Thr_ACG_elongated + 7 T_charged_in_tRNA_Thr_ACU_elongated + 2 V_charged_in_tRNA_Val_GUA_elongated + 5 V_charged_in_tRNA_Val_GUC_elongated + 10 V_charged_in_tRNA_Val_GUG_elongated + 15 V_charged_in_tRNA_Val_GUU_elongated + 3 W_charged_in_tRNA_Trp_UGG_elongated + Y_charged_in_tRNA_Tyr_UAC_elongated + 12 Y_charged_in_tRNA_Tyr_UAU_elongated + TU1G1R_996_llmg_0758_initiated => 511 H2O + TU1G1R_996_llmg_0758_elongated | cytosol | - | ribosome_70S_c | -
R_translation_termination_TU1G1R_996_llmg_0758 | H2O + GTP C10H12N5O14P3 + TU1G1R_996_llmg_0758_elongated => H+ + Phosphate + GDP C10H12N5O11P2 + llmg_0758_nascent | cytosol | - | RFRrf_UAA_UAG_Enzyme_c | -
R_Activate_G_charged_in_tRNA_Gly_GGU | H2O + GTP C10H12N5O14P3 + G_charged_in_tRNA_Gly_GGU => H+ + Phosphate + GDP C10H12N5O11P2 + G_charged_in_tRNA_Gly_GGU_activated | cytosol | - | EF_Tu_EF_Ts_Complex_Enzyme_c | -
R_Elongate_G_charged_in_tRNA_Gly_GGU | H2O + GTP C10H12N5O14P3 + G_charged_in_tRNA_Gly_GGU_activated => H+ + Phosphate + GDP C10H12N5O11P2 + G_charged_in_tRNA_Gly_GGU_elongated | cytosol | - | EF_G_Enzyme_c | -
R_translation_elongation_TU1G1R_716_llmg_0535 | 8 A_charged_in_tRNA_Ala_GCA_elongated + 3 A_charged_in_tRNA_Ala_GCC_elongated + 4 A_charged_in_tRNA_Ala_GCG_elongated + 10 A_charged_in_tRNA_Ala_GCU_elongated + C_charged_in_tRNA_Cys_UGU_elongated + 2 D_charged_in_tRNA_Asp_GAC_elongated + 14 D_charged_in_tRNA_Asp_GAU_elongated + 13 E_charged_in_tRNA_Glu_GAA_elongated + E_charged_in_tRNA_Glu_GAG_elongated + F_charged_in_tRNA_Phe_UUC_elongated + 5 F_charged_in_tRNA_Phe_UUU_elongated + 11 G_charged_in_tRNA_Gly_GGA_elongated + 11 G_charged_in_tRNA_Gly_GGU_elongated + 2 I_charged_in_tRNA_Ile_AUC_elongated + 16 I_charged_in_tRNA_Ile_AUU_elongated + 27 K_charged_in_tRNA_Lys_AAA_elongated + 8 K_charged_in_tRNA_Lys_AAG_elongated + L_charged_in_tRNA_Leu_CUC_elongated + L_charged_in_tRNA_Leu_CUU_elongated + 10 L_charged_in_tRNA_Leu_UUA_elongated + 7 L_charged_in_tRNA_Leu_UUG_elongated + 2 charged_in_tRNA_Met_AUG_elongated + 2 N_charged_in_tRNA_Asn_AAC_elongated + 17 N_charged_in_tRNA_Asn_AAU_elongated + 3 P_charged_in_tRNA_Pro_CCA_elongated + P_charged_in_tRNA_Pro_CCC_elongated + 3 P_charged_in_tRNA_Pro_CCU_elongated + 9 Q_charged_in_tRNA_Gln_CAA_elongated + Q_charged_in_tRNA_Gln_CAG_elongated + R_charged_in_tRNA_Arg_CGU_elongated + 2 S_charged_in_tRNA_Ser_AGC_elongated + 7 S_charged_in_tRNA_Ser_AGU_elongated + 6 S_charged_in_tRNA_Ser_UCA_elongated + 2 S_charged_in_tRNA_Ser_UCC_elongated + S_charged_in_tRNA_Ser_UCG_elongated + 6 S_charged_in_tRNA_Ser_UCU_elongated + 9 T_charged_in_tRNA_Thr_ACA_elongated + T_charged_in_tRNA_Thr_ACC_elongated + 2 T_charged_in_tRNA_Thr_ACU_elongated + 9 V_charged_in_tRNA_Val_GUA_elongated + 4 V_charged_in_tRNA_Val_GUC_elongated + 2 V_charged_in_tRNA_Val_GUG_elongated + 14 V_charged_in_tRNA_Val_GUU_elongated + 8 Y_charged_in_tRNA_Tyr_UAU_elongated + TU1G1R_716_llmg_0535_initiated => 268 H2O + TU1G1R_716_llmg_0535_elongated | cytosol | - | ribosome_70S_c | -
R_translation_termination_TU1G1R_716_llmg_0535 | H2O + GTP C10H12N5O14P3 + TU1G1R_716_llmg_0535_elongated => H+ + Phosphate + GDP C10H12N5O11P2 + llmg_0535_nascent | cytosol | - | RFRrf_UAA_UAG_Enzyme_c | -
R_translation_elongation_TU1G1R_948_llmg_0722 | 6 A_charged_in_tRNA_Ala_GCA_elongated + 5 A_charged_in_tRNA_Ala_GCC_elongated + 3 A_charged_in_tRNA_Ala_GCG_elongated + 22 A_charged_in_tRNA_Ala_GCU_elongated + 2 C_charged_in_tRNA_Cys_UGU_elongated + 8 D_charged_in_tRNA_Asp_GAC_elongated + 20 D_charged_in_tRNA_Asp_GAU_elongated + 38 E_charged_in_tRNA_Glu_GAA_elongated + 4 E_charged_in_tRNA_Glu_GAG_elongated + 7 F_charged_in_tRNA_Phe_UUC_elongated + 9 F_charged_in_tRNA_Phe_UUU_elongated + 6 G_charged_in_tRNA_Gly_GGA_elongated + 7 G_charged_in_tRNA_Gly_GGC_elongated + 19 G_charged_in_tRNA_Gly_GGU_elongated + 3 H_charged_in_tRNA_His_CAC_elongated + 4 H_charged_in_tRNA_His_CAU_elongated + 8 I_charged_in_tRNA_Ile_AUC_elongated + 19 I_charged_in_tRNA_Ile_AUU_elongated + 28 K_charged_in_tRNA_Lys_AAA_elongated + K_charged_in_tRNA_Lys_AAG_elongated + L_charged_in_tRNA_Leu_CUC_elongated + 18 L_charged_in_tRNA_Leu_CUU_elongated + 7 L_charged_in_tRNA_Leu_UUA_elongated + 12 L_charged_in_tRNA_Leu_UUG_elongated + 11 charged_in_tRNA_Met_AUG_elongated + 6 N_charged_in_tRNA_Asn_AAC_elongated + 10 N_charged_in_tRNA_Asn_AAU_elongated + 5 P_charged_in_tRNA_Pro_CCA_elongated + 10 P_charged_in_tRNA_Pro_CCU_elongated + 13 Q_charged_in_tRNA_Gln_CAA_elongated + Q_charged_in_tRNA_Gln_CAG_elongated + R_charged_in_tRNA_Arg_AGA_elongated + 2 R_charged_in_tRNA_Arg_CGC_elongated + 23 R_charged_in_tRNA_Arg_CGU_elongated + 3 S_charged_in_tRNA_Ser_AGC_elongated + 2 S_charged_in_tRNA_Ser_AGU_elongated + 5 S_charged_in_tRNA_Ser_UCA_elongated + S_charged_in_tRNA_Ser_UCC_elongated + 11 S_charged_in_tRNA_Ser_UCU_elongated + 3 T_charged_in_tRNA_Thr_ACA_elongated + T_charged_in_tRNA_Thr_ACC_elongated + T_charged_in_tRNA_Thr_ACG_elongated + 16 T_charged_in_tRNA_Thr_ACU_elongated + 3 V_charged_in_tRNA_Val_GUA_elongated + 2 V_charged_in_tRNA_Val_GUC_elongated + 2 V_charged_in_tRNA_Val_GUG_elongated + 16 V_charged_in_tRNA_Val_GUU_elongated + 3 W_charged_in_tRNA_Trp_UGG_elongated + 3 Y_charged_in_tRNA_Tyr_UAC_elongated + 11 Y_charged_in_tRNA_Tyr_UAU_elongated + TU1G1R_948_llmg_0722_initiated => 422 H2O + TU1G1R_948_llmg_0722_elongated | cytosol | - | ribosome_70S_c | -
R_translation_termination_TU1G1R_948_llmg_0722 | H2O + GTP C10H12N5O14P3 + TU1G1R_948_llmg_0722_elongated => H+ + Phosphate + GDP C10H12N5O11P2 + llmg_0722_nascent | cytosol | - | RFRrf_UAA_UAG_Enzyme_c | -
R_translation_elongation_TU1G1R_954_llmg_0729 | 11 A_charged_in_tRNA_Ala_GCA_elongated + 4 A_charged_in_tRNA_Ala_GCC_elongated + 3 A_charged_in_tRNA_Ala_GCG_elongated + 22 A_charged_in_tRNA_Ala_GCU_elongated + 12 D_charged_in_tRNA_Asp_GAC_elongated + 10 D_charged_in_tRNA_Asp_GAU_elongated + 20 E_charged_in_tRNA_Glu_GAA_elongated + 2 E_charged_in_tRNA_Glu_GAG_elongated + 4 F_charged_in_tRNA_Phe_UUC_elongated + 6 F_charged_in_tRNA_Phe_UUU_elongated + 7 G_charged_in_tRNA_Gly_GGA_elongated + 3 G_charged_in_tRNA_Gly_GGC_elongated + 15 G_charged_in_tRNA_Gly_GGU_elongated + 2 H_charged_in_tRNA_His_CAC_elongated + 2 H_charged_in_tRNA_His_CAU_elongated + I_charged_in_tRNA_Ile_AUA_elongated + 15 I_charged_in_tRNA_Ile_AUC_elongated + 11 I_charged_in_tRNA_Ile_AUU_elongated + 24 K_charged_in_tRNA_Lys_AAA_elongated + 3 K_charged_in_tRNA_Lys_AAG_elongated + 6 L_charged_in_tRNA_Leu_CUC_elongated + L_charged_in_tRNA_Leu_CUG_elongated + 12 L_charged_in_tRNA_Leu_CUU_elongated + L_charged_in_tRNA_Leu_UUA_elongated + 5 L_charged_in_tRNA_Leu_UUG_elongated + 11 charged_in_tRNA_Met_AUG_elongated + 8 N_charged_in_tRNA_Asn_AAC_elongated + 2 N_charged_in_tRNA_Asn_AAU_elongated + 9 P_charged_in_tRNA_Pro_CCA_elongated + P_charged_in_tRNA_Pro_CCC_elongated + 2 P_charged_in_tRNA_Pro_CCG_elongated + 4 P_charged_in_tRNA_Pro_CCU_elongated + 11 Q_charged_in_tRNA_Gln_CAA_elongated + R_charged_in_tRNA_Arg_AGA_elongated + 5 R_charged_in_tRNA_Arg_CGC_elongated + 4 R_charged_in_tRNA_Arg_CGU_elongated + 3 S_charged_in_tRNA_Ser_AGC_elongated + 2 S_charged_in_tRNA_Ser_AGU_elongated + 4 S_charged_in_tRNA_Ser_UCA_elongated + 9 S_charged_in_tRNA_Ser_UCU_elongated + 7 T_charged_in_tRNA_Thr_ACA_elongated + T_charged_in_tRNA_Thr_ACC_elongated + 10 T_charged_in_tRNA_Thr_ACU_elongated + 8 V_charged_in_tRNA_Val_GUA_elongated + 3 V_charged_in_tRNA_Val_GUC_elongated + 2 V_charged_in_tRNA_Val_GUG_elongated + 16 V_charged_in_tRNA_Val_GUU_elongated + 2 W_charged_in_tRNA_Trp_UGG_elongated + Y_charged_in_tRNA_Tyr_UAC_elongated + TU1G1R_954_llmg_0729_initiated => 328 H2O + TU1G1R_954_llmg_0729_elongated | cytosol | - | ribosome_70S_c | -
R_translation_termination_TU1G1R_954_llmg_0729 | H2O + GTP C10H12N5O14P3 + TU1G1R_954_llmg_0729_elongated => H+ + Phosphate + GDP C10H12N5O11P2 + llmg_0729_nascent | cytosol | - | RFRrf_UAA_UAG_Enzyme_c | -
R_translation_elongation_TU1G1R_968_llmg_0739 | 23 A_charged_in_tRNA_Ala_GCA_elongated + 6 A_charged_in_tRNA_Ala_GCC_elongated + 28 A_charged_in_tRNA_Ala_GCU_elongated + C_charged_in_tRNA_Cys_UGC_elongated + 14 D_charged_in_tRNA_Asp_GAC_elongated + 18 D_charged_in_tRNA_Asp_GAU_elongated + 6 E_charged_in_tRNA_Glu_GAA_elongated + 10 F_charged_in_tRNA_Phe_UUC_elongated + 8 F_charged_in_tRNA_Phe_UUU_elongated + 10 G_charged_in_tRNA_Gly_GGA_elongated + 2 G_charged_in_tRNA_Gly_GGC_elongated + 12 G_charged_in_tRNA_Gly_GGU_elongated + I_charged_in_tRNA_Ile_AUA_elongated + 8 I_charged_in_tRNA_Ile_AUC_elongated + 8 I_charged_in_tRNA_Ile_AUU_elongated + 41 K_charged_in_tRNA_Lys_AAA_elongated + 2 K_charged_in_tRNA_Lys_AAG_elongated + 6 L_charged_in_tRNA_Leu_CUC_elongated + 8 L_charged_in_tRNA_Leu_CUU_elongated + 5 L_charged_in_tRNA_Leu_UUA_elongated + 3 L_charged_in_tRNA_Leu_UUG_elongated + 7 charged_in_tRNA_Met_AUG_elongated + 8 N_charged_in_tRNA_Asn_AAC_elongated + 16 N_charged_in_tRNA_Asn_AAU_elongated + 7 P_charged_in_tRNA_Pro_CCA_elongated + 6 P_charged_in_tRNA_Pro_CCU_elongated + 24 Q_charged_in_tRNA_Gln_CAA_elongated + R_charged_in_tRNA_Arg_CGU_elongated + 3 S_charged_in_tRNA_Ser_AGC_elongated + 2 S_charged_in_tRNA_Ser_AGU_elongated + 16 S_charged_in_tRNA_Ser_UCA_elongated + S_charged_in_tRNA_Ser_UCC_elongated + 17 S_charged_in_tRNA_Ser_UCU_elongated + 11 T_charged_in_tRNA_Thr_ACA_elongated + T_charged_in_tRNA_Thr_ACC_elongated + T_charged_in_tRNA_Thr_ACG_elongated + 20 T_charged_in_tRNA_Thr_ACU_elongated + 10 V_charged_in_tRNA_Val_GUA_elongated + 5 V_charged_in_tRNA_Val_GUC_elongated + V_charged_in_tRNA_Val_GUG_elongated + 13 V_charged_in_tRNA_Val_GUU_elongated + 5 W_charged_in_tRNA_Trp_UGG_elongated + 3 Y_charged_in_tRNA_Tyr_UAC_elongated + 10 Y_charged_in_tRNA_Tyr_UAU_elongated + TU1G1R_968_llmg_0739_initiated => 408 H2O + TU1G1R_968_llmg_0739_elongated | cytosol | - | ribosome_70S_c | -
R_translation_termination_TU1G1R_968_llmg_0739 | H2O + GTP C10H12N5O14P3 + TU1G1R_968_llmg_0739_elongated => H+ + Phosphate + GDP C10H12N5O11P2 + llmg_0739_nascent | cytosol | - | RFRrf_UAA_UAG_Enzyme_c | -
R_Activate_H_charged_in_tRNA_His_CAC | H2O + GTP C10H12N5O14P3 + H_charged_in_tRNA_His_CAC => H+ + Phosphate + GDP C10H12N5O11P2 + H_charged_in_tRNA_His_CAC_activated | cytosol | - | EF_Tu_EF_Ts_Complex_Enzyme_c | -
R_Elongate_H_charged_in_tRNA_His_CAC | H2O + GTP C10H12N5O14P3 + H_charged_in_tRNA_His_CAC_activated => H+ + Phosphate + GDP C10H12N5O11P2 + H_charged_in_tRNA_His_CAC_elongated | cytosol | - | EF_G_Enzyme_c | -
R_Activate_H_charged_in_tRNA_His_CAU | H2O + GTP C10H12N5O14P3 + H_charged_in_tRNA_His_CAU => H+ + Phosphate + GDP C10H12N5O11P2 + H_charged_in_tRNA_His_CAU_activated | cytosol | - | EF_Tu_EF_Ts_Complex_Enzyme_c | -
R_Elongate_H_charged_in_tRNA_His_CAU | H2O + GTP C10H12N5O14P3 + H_charged_in_tRNA_His_CAU_activated => H+ + Phosphate + GDP C10H12N5O11P2 + H_charged_in_tRNA_His_CAU_elongated | cytosol | - | EF_G_Enzyme_c | -
R_translation_elongation_TUdummy_1_dummy | 58 A_charged_in_tRNA_Ala_GCU_elongated + 33 C_charged_in_tRNA_Cys_UGU_elongated + 31 D_charged_in_tRNA_Asp_GAU_elongated + 37 E_charged_in_tRNA_Glu_GAA_elongated + 27 F_charged_in_tRNA_Phe_UUU_elongated + 7 G_charged_in_tRNA_Gly_GGA_elongated + 12 H_charged_in_tRNA_His_CAU_elongated + 39 I_charged_in_tRNA_Ile_AUU_elongated + 37 K_charged_in_tRNA_Lys_AAA_elongated + 59 L_charged_in_tRNA_Leu_UUA_elongated + 13 charged_in_tRNA_Met_AUG_elongated + 31 N_charged_in_tRNA_Asn_AAU_elongated + 29 P_charged_in_tRNA_Pro_CCA_elongated + 37 Q_charged_in_tRNA_Gln_CAA_elongated + 28 R_charged_in_tRNA_Arg_CGU_elongated + 39 S_charged_in_tRNA_Ser_UCA_elongated + 44 T_charged_in_tRNA_Thr_ACA_elongated + 49 V_charged_in_tRNA_Val_GUU_elongated + 5 W_charged_in_tRNA_Trp_UGG_elongated + 20 Y_charged_in_tRNA_Tyr_UAU_elongated + TUdummy_1_dummy_initiated => 635 H2O + TUdummy_1_dummy_elongated | cytosol | - | ribosome_70S_c | -
R_translation_termination_TUdummy_1_dummy | H2O + GTP C10H12N5O14P3 + TUdummy_1_dummy_elongated => H+ + Phosphate + GDP C10H12N5O11P2 + dummy_nascent | cytosol | - | RFRrf_UAA_UAG_Enzyme_c | -
R_translation_elongation_TUunmodeled_1_unmodeled | 23 A_charged_in_tRNA_Ala_GCU_elongated + 13 C_charged_in_tRNA_Cys_UGU_elongated + 12 D_charged_in_tRNA_Asp_GAU_elongated + 14 E_charged_in_tRNA_Glu_GAA_elongated + 11 F_charged_in_tRNA_Phe_UUU_elongated + 3 G_charged_in_tRNA_Gly_GGA_elongated + 5 H_charged_in_tRNA_His_CAU_elongated + 15 I_charged_in_tRNA_Ile_AUU_elongated + 15 K_charged_in_tRNA_Lys_AAA_elongated + 23 L_charged_in_tRNA_Leu_UUA_elongated + 5 charged_in_tRNA_Met_AUG_elongated + 12 N_charged_in_tRNA_Asn_AAU_elongated + 11 P_charged_in_tRNA_Pro_CCA_elongated + 14 Q_charged_in_tRNA_Gln_CAA_elongated + 11 R_charged_in_tRNA_Arg_CGU_elongated + 16 S_charged_in_tRNA_Ser_UCA_elongated + 17 T_charged_in_tRNA_Thr_ACA_elongated + 19 V_charged_in_tRNA_Val_GUU_elongated + 2 W_charged_in_tRNA_Trp_UGG_elongated + 8 Y_charged_in_tRNA_Tyr_UAU_elongated + TUunmodeled_1_unmodeled_initiated => 249 H2O + TUunmodeled_1_unmodeled_elongated | cytosol | - | ribosome_70S_c | -
R_translation_termination_TUunmodeled_1_unmodeled | H2O + GTP C10H12N5O14P3 + TUunmodeled_1_unmodeled_elongated => H+ + Phosphate + GDP C10H12N5O11P2 + unmodeled_nascent | cytosol | - | RFRrf_UAA_UAG_Enzyme_c | -
R_Activate_I_charged_in_tRNA_Ile_AUA | H2O + GTP C10H12N5O14P3 + I_charged_in_tRNA_Ile_AUA => H+ + Phosphate + GDP C10H12N5O11P2 + I_charged_in_tRNA_Ile_AUA_activated | cytosol | - | EF_Tu_EF_Ts_Complex_Enzyme_c | -
R_Elongate_I_charged_in_tRNA_Ile_AUA | H2O + GTP C10H12N5O14P3 + I_charged_in_tRNA_Ile_AUA_activated => H+ + Phosphate + GDP C10H12N5O11P2 + I_charged_in_tRNA_Ile_AUA_elongated | cytosol | - | EF_G_Enzyme_c | -
R_translation_elongation_TU1G1R_3126_llmg_2481 | A_charged_in_tRNA_Ala_GCC_elongated + A_charged_in_tRNA_Ala_GCG_elongated + 2 A_charged_in_tRNA_Ala_GCU_elongated + D_charged_in_tRNA_Asp_GAC_elongated + 4 D_charged_in_tRNA_Asp_GAU_elongated + 12 E_charged_in_tRNA_Glu_GAA_elongated + 3 I_charged_in_tRNA_Ile_AUA_elongated + 7 I_charged_in_tRNA_Ile_AUU_elongated + 9 K_charged_in_tRNA_Lys_AAA_elongated + K_charged_in_tRNA_Lys_AAG_elongated + L_charged_in_tRNA_Leu_CUA_elongated + L_charged_in_tRNA_Leu_CUC_elongated + 3 L_charged_in_tRNA_Leu_CUU_elongated + 2 L_charged_in_tRNA_Leu_UUA_elongated + L_charged_in_tRNA_Leu_UUG_elongated + 2 charged_in_tRNA_Met_AUG_elongated + N_charged_in_tRNA_Asn_AAC_elongated + 6 N_charged_in_tRNA_Asn_AAU_elongated + P_charged_in_tRNA_Pro_CCU_elongated + 9 Q_charged_in_tRNA_Gln_CAA_elongated + 3 R_charged_in_tRNA_Arg_CGA_elongated + R_charged_in_tRNA_Arg_CGC_elongated + R_charged_in_tRNA_Arg_CGG_elongated + 2 R_charged_in_tRNA_Arg_CGU_elongated + S_charged_in_tRNA_Ser_AGC_elongated + S_charged_in_tRNA_Ser_UCA_elongated + S_charged_in_tRNA_Ser_UCU_elongated + 2 T_charged_in_tRNA_Thr_ACA_elongated + 2 T_charged_in_tRNA_Thr_ACU_elongated + V_charged_in_tRNA_Val_GUG_elongated + 3 V_charged_in_tRNA_Val_GUU_elongated + 3 Y_charged_in_tRNA_Tyr_UAU_elongated + TU1G1R_3126_llmg_2481_initiated => 89 H2O + TU1G1R_3126_llmg_2481_elongated | cytosol | - | ribosome_70S_c | -
R_translation_termination_TU1G1R_3126_llmg_2481 | H2O + GTP C10H12N5O14P3 + TU1G1R_3126_llmg_2481_elongated => H+ + Phosphate + GDP C10H12N5O11P2 + llmg_2481_nascent | cytosol | - | RFRrf_UAA_UAG_Enzyme_c | -
R_Activate_I_charged_in_tRNA_Ile_AUC | H2O + GTP C10H12N5O14P3 + I_charged_in_tRNA_Ile_AUC => H+ + Phosphate + GDP C10H12N5O11P2 + I_charged_in_tRNA_Ile_AUC_activated | cytosol | - | EF_Tu_EF_Ts_Complex_Enzyme_c | -
R_Elongate_I_charged_in_tRNA_Ile_AUC | H2O + GTP C10H12N5O14P3 + I_charged_in_tRNA_Ile_AUC_activated => H+ + Phosphate + GDP C10H12N5O11P2 + I_charged_in_tRNA_Ile_AUC_elongated | cytosol | - | EF_G_Enzyme_c | -
R_Activate_I_charged_in_tRNA_Ile_AUU | H2O + GTP C10H12N5O14P3 + I_charged_in_tRNA_Ile_AUU => H+ + Phosphate + GDP C10H12N5O11P2 + I_charged_in_tRNA_Ile_AUU_activated | cytosol | - | EF_Tu_EF_Ts_Complex_Enzyme_c | -
R_Elongate_I_charged_in_tRNA_Ile_AUU | H2O + GTP C10H12N5O14P3 + I_charged_in_tRNA_Ile_AUU_activated => H+ + Phosphate + GDP C10H12N5O11P2 + I_charged_in_tRNA_Ile_AUU_elongated | cytosol | - | EF_G_Enzyme_c | -
R_Activate_K_charged_in_tRNA_Lys_AAA | H2O + GTP C10H12N5O14P3 + K_charged_in_tRNA_Lys_AAA => H+ + Phosphate + GDP C10H12N5O11P2 + K_charged_in_tRNA_Lys_AAA_activated | cytosol | - | EF_Tu_EF_Ts_Complex_Enzyme_c | -
R_Elongate_K_charged_in_tRNA_Lys_AAA | H2O + GTP C10H12N5O14P3 + K_charged_in_tRNA_Lys_AAA_activated => H+ + Phosphate + GDP C10H12N5O11P2 + K_charged_in_tRNA_Lys_AAA_elongated | cytosol | - | EF_G_Enzyme_c | -
R_Activate_K_charged_in_tRNA_Lys_AAG | H2O + GTP C10H12N5O14P3 + K_charged_in_tRNA_Lys_AAG => H+ + Phosphate + GDP C10H12N5O11P2 + K_charged_in_tRNA_Lys_AAG_activated | cytosol | - | EF_Tu_EF_Ts_Complex_Enzyme_c | -
R_Elongate_K_charged_in_tRNA_Lys_AAG | H2O + GTP C10H12N5O14P3 + K_charged_in_tRNA_Lys_AAG_activated => H+ + Phosphate + GDP C10H12N5O11P2 + K_charged_in_tRNA_Lys_AAG_elongated | cytosol | - | EF_G_Enzyme_c | -
R_Activate_L_charged_in_tRNA_Leu_CUA | H2O + GTP C10H12N5O14P3 + L_charged_in_tRNA_Leu_CUA => H+ + Phosphate + GDP C10H12N5O11P2 + L_charged_in_tRNA_Leu_CUA_activated | cytosol | - | EF_Tu_EF_Ts_Complex_Enzyme_c | -
R_Elongate_L_charged_in_tRNA_Leu_CUA | H2O + GTP C10H12N5O14P3 + L_charged_in_tRNA_Leu_CUA_activated => H+ + Phosphate + GDP C10H12N5O11P2 + L_charged_in_tRNA_Leu_CUA_elongated | cytosol | - | EF_G_Enzyme_c | -
R_Activate_L_charged_in_tRNA_Leu_CUC | H2O + GTP C10H12N5O14P3 + L_charged_in_tRNA_Leu_CUC => H+ + Phosphate + GDP C10H12N5O11P2 + L_charged_in_tRNA_Leu_CUC_activated | cytosol | - | EF_Tu_EF_Ts_Complex_Enzyme_c | -
R_Elongate_L_charged_in_tRNA_Leu_CUC | H2O + GTP C10H12N5O14P3 + L_charged_in_tRNA_Leu_CUC_activated => H+ + Phosphate + GDP C10H12N5O11P2 + L_charged_in_tRNA_Leu_CUC_elongated | cytosol | - | EF_G_Enzyme_c | -
R_Activate_L_charged_in_tRNA_Leu_CUG | H2O + GTP C10H12N5O14P3 + L_charged_in_tRNA_Leu_CUG => H+ + Phosphate + GDP C10H12N5O11P2 + L_charged_in_tRNA_Leu_CUG_activated | cytosol | - | EF_Tu_EF_Ts_Complex_Enzyme_c | -
R_Elongate_L_charged_in_tRNA_Leu_CUG | H2O + GTP C10H12N5O14P3 + L_charged_in_tRNA_Leu_CUG_activated => H+ + Phosphate + GDP C10H12N5O11P2 + L_charged_in_tRNA_Leu_CUG_elongated | cytosol | - | EF_G_Enzyme_c | -
R_Activate_L_charged_in_tRNA_Leu_CUU | H2O + GTP C10H12N5O14P3 + L_charged_in_tRNA_Leu_CUU => H+ + Phosphate + GDP C10H12N5O11P2 + L_charged_in_tRNA_Leu_CUU_activated | cytosol | - | EF_Tu_EF_Ts_Complex_Enzyme_c | -
R_Elongate_L_charged_in_tRNA_Leu_CUU | H2O + GTP C10H12N5O14P3 + L_charged_in_tRNA_Leu_CUU_activated => H+ + Phosphate + GDP C10H12N5O11P2 + L_charged_in_tRNA_Leu_CUU_elongated | cytosol | - | EF_G_Enzyme_c | -